Histidine metabolism in Polynucleobacter necessarius STIR1
Subsystem of KBase model GCF_000019745.1, a genome-scale metabolic model of Polynucleobacter necessarius STIR1. It holds 10 reactions and 11 genes.
The model file names no subsystems; reactions are grouped by the subsystem or pathway that their identifiers have in BiGG, VMH, KEGG or MetaCyc, so a group may be only a fragment of its pathway.

- 2-Oxoglutarate + L-histidinol-phosphate <-> L-Glutamate + imidazole acetol-phosphate in the cytosol. 5-Amino-2-oxopentanoate:2-oxoglutarate aminotransferase (EC 2.6.1.9), encoded by PNEC_RS06155.
- ATP + PRPP -> PPi + H+ + Phosphoribosyl-ATP in the cytosol. 1-(5-phospho-D-ribosyl)-ATP:diphosphate phospho-alpha-D-ribosyl-transferase (EC 2.4.2.17), encoded by PNEC_RS00580 or PNEC_RS03165.
- H2O + Phosphoribosyl-ATP -> PPi + 2 H+ + Phosphoribosyl-AMP in the cytosol. Phosphoribosyl-ATP pyrophosphohydrolase (EC 3.6.1.31), encoded by PNEC_RS00615 and PNEC_RS00620.
- H2O + Phosphoribosyl-AMP <-> phosphoribosylformiminoaicar-phosphate in the cytosol. 1-(5-phospho-D-ribosyl)-AMP 1,6-hydrolase (EC 3.5.4.19), encoded by PNEC_RS00615 and PNEC_RS00620.
- H+ + phosphoribosylformiminoaicar-phosphate <-> phosphoribulosylformimino-AICAR-phosphate in the cytosol. N-(5'-Phospho-D-ribosylformimino)-5-amino-1- (5''-phospho-D-ribosyl)-4-imidazolecarboxamide ketol-isomerase (EC 5.3.1.16), encoded by PNEC_RS00605.
- L-Glutamine + phosphoribulosylformimino-AICAR-phosphate -> L-Glutamate + 2 H+ + D-erythro-imidazol-glycerol-phosphate + AICAR in the cytosol. Imidazole-glycerol-3-phosphate synthase (EC 2.4.2.-, 4.1.3.-, 4.3.2.10), encoded by PNEC_RS00610 and PNEC_RS00600.
- D-erythro-imidazol-glycerol-phosphate -> H2O + imidazole acetol-phosphate in the cytosol. D-erythro-1-(Imidazol-4-yl)glycerol 3-phosphate hydro-lyase (EC 4.2.1.19), encoded by PNEC_RS00595.
- H2O + L-histidinol-phosphate -> Phosphate + L-Histidinol in the cytosol. L-Histidinol-phosphate phosphohydrolase (EC 3.1.3.15), encoded by PNEC_RS07350.
- NAD + L-Histidinol <-> NADH + H+ + L-Histidinal in the cytosol. L-Histidinol:NAD+ oxidoreductase (EC 1.1.1.23), encoded by PNEC_RS00585.
- H2O + NAD + L-Histidinal -> NADH + 2 H+ + L-Histidine in the cytosol. L-Histidinal:NAD+ oxidoreductase (EC 1.1.1.23), encoded by PNEC_RS00585.

Genes: PNEC_RS06155, PNEC_RS00580, PNEC_RS03165, PNEC_RS07350, PNEC_RS00585, PNEC_RS00615, PNEC_RS00620, PNEC_RS00605, PNEC_RS00610, PNEC_RS00600, PNEC_RS00595